One subsystem of output (mishakula-group/BioEMMA_article), a genome-scale metabolic model of an organism or community that the file does not name: 19 reactions and 17 genes.

1. ATP:acetate phosphotransferase, EC 2.7.2.15, 2.7.2.1
   ATP + Acetate ⇌ ADP + Acetylphosphate  (cytosol)
   Genes: GJPNBCKF_01022 or GJPNBCKF_01925

2. acetyl-CoA:phosphate acetyltransferase, EC 2.3.1.8
   Phosphate + Acetyl-CoA ⇌ CoA + Acetylphosphate  (cytosol)
   Genes: GJPNBCKF_01023 or GJPNBCKF_01174

3. 5,10-methylenetetrahydrofolate:NADP+ oxidoreductase, EC 1.5.1.5
   NADP + 5-10-Methylenetetrahydrofolate ⇌ NADPH + 5-10-Methenyltetrahydrofolate  (cytosol)
   Genes: GJPNBCKF_03843

4. 5,10-Methenyltetrahydrofolate 5-hydrolase(decyclizing), EC 3.5.4.9
   H2O + 5-10-Methenyltetrahydrofolate ⇌ H+ + 10-Formyltetrahydrofolate  (cytosol)
   Genes: GJPNBCKF_03843

5. 10-Formyltetrahydrofolate amidohydrolase, EC 3.5.1.10
   H2O + 10-Formyltetrahydrofolate → H+ + Formate + Tetrahydrofolate  (cytosol)
   Genes: GJPNBCKF_01510

6. 5,10-Methylenetetrahydrofolate:glycine hydroxymethyltransferase, EC 2.1.2.1
   H2O + Glycine + 5-10-Methylenetetrahydrofolate ⇌ L-Serine + Tetrahydrofolate  (cytosol)
   Genes: GJPNBCKF_01270

7. L-serine ammonia-lyase, EC 4.3.1.19, 4.2.1.16
   L-Serine → Pyruvate + NH3  (cytosol)
   Genes: GJPNBCKF_01922 or GJPNBCKF_01927 or GJPNBCKF_03053

8. pyruvate ferredoxin oxidoreductase, EC 1.2.7.1
   H+ + CO2 + Acetyl-CoA + 2 Reducedferredoxin ⇌ Pyruvate + CoA + 2 Oxidizedferredoxin  (cytosol)
   Genes: GJPNBCKF_03987

9. PDH2, EC 1.2.7.1, 1.2.7.2
   2 H+ + Pyruvate + CoA + FMN → CO2 + Acetyl-CoA + FMNH2  (cytosol)

10. 2-oxobutanoate:ferredoxin 2-oxidoreductase (CoA-propionylating), EC 1.2.7.1, 1.2.7.2
   CoA + 2-Oxobutyrate + 2 Oxidizedferredoxin → H+ + CO2 + Propionyl-CoA + 2 Reducedferredoxin  (cytosol)

11. L-Serine hydro-lyase (deaminating), EC 4.3.1.17, 4.2.1.13
   L-Serine ⇌ H2O + Dehydroalanine  (cytosol)
   Genes: GJPNBCKF_01922 or GJPNBCKF_01927

12. 2-Aminoacrylate aminohydrolase, EC 4.3.1.17, 4.2.1.13
   H2O + Dehydroalanine → Pyruvate + NH3  (cytosol)
   Genes: GJPNBCKF_01922 or GJPNBCKF_01927

13. 5,10-methylenetetrahydromethanopterin:glycine hydroxymethyltransferase, EC 2.1.2.1
   L-Serine + H4MPT → H2O + Glycine + 5,10-Methylenetetrahydromethanopterin  (cytosol)
   Genes: GJPNBCKF_01270 Closed in the default model.

14. 5-Formiminotetrahydrofolate:glycine N-formiminotransferase, EC 2.1.2.4
   Glycine + 5-Formiminotetrahydrofolate ⇌ Tetrahydrofolate + Formiminoglycine  (cytosol)

15. Guanine aminohydrolase, EC 3.5.4.3
   H2O + H+ + Guanine → NH3 + XAN  (cytosol)
   Genes: GJPNBCKF_02350

16. hypoxanthine:NAD+ oxidoreductase, EC 1.17.1.4, 1.1.1.204
   H2O + NAD + HYXN ⇌ H+ + NADH + XAN  (cytosol)
   Genes: (GJPNBCKF_02333 or GJPNBCKF_02348 or GJPNBCKF_04206) and GJPNBCKF_02335

17. xanthine:NAD+ oxidoreductase, EC 1.17.1.4, 1.1.1.204
   H2O + NAD + XAN ⇌ H+ + NADH + Urate  (cytosol)
   Genes: (GJPNBCKF_02333 or GJPNBCKF_02348 or GJPNBCKF_04206) and GJPNBCKF_02334 and GJPNBCKF_02335

18. 5-Formiminotetrahydrofolate ammonia-lyase (cyclizing), EC 4.3.1.4
   2 H+ + 5-Formiminotetrahydrofolate → NH3 + 5-10-Methenyltetrahydrofolate  (cytosol)

19. 4-aminoimidazole aminohydrolase, EC 3.5.4.8
   H2O + Aminoimidazole ⇌ H+ + NH3 + Imidazolone  (cytosol)

Genes: GJPNBCKF_01922, GJPNBCKF_01927, GJPNBCKF_03053, GJPNBCKF_01023, GJPNBCKF_01174, GJPNBCKF_01022, GJPNBCKF_01925, GJPNBCKF_01510, GJPNBCKF_01270, GJPNBCKF_03843, GJPNBCKF_02350, GJPNBCKF_02333, GJPNBCKF_02348, GJPNBCKF_04206, GJPNBCKF_02335, GJPNBCKF_02334, GJPNBCKF_03987

Subsystem: purine nucleobases degradation II (anaerobic)